AGORA2 Yersinia pseudotuberculosis PB1: Pentose and glucuronate interconversions
Organism: Yersinia pseudotuberculosis PB1
25 reactions and 54 genes.

1. arabinose-5-phosphate isomerase, EC 5.3.1.13
   D-ribulose 5-phosphate(2-) ⇌ D-Arabinose 5-phosphate  (cytosol)
   Genes: BZ16_RS15625 or BZ16_RS09220

2. D-arabitol dehydrogenase, EC 1.1.1.11
   D-Arabitol + NAD+ ⇌ H+ + NADH + D-xylulose  (cytosol)
   Genes: (BZ16_RS08655 or dalD [WP_011192511.1]) or (BZ16_RS08655 or dalD [WP_011192511.1])

3. xylose isomerase, EC 5.3.1.5
   aldehydo-D-xylose ⇌ D-xylulose  (cytosol)
   Genes: (EL213_RS01795 [WP_002210024.1] or WP_002209593.1 or BZ16_RS17625) or (BZ16_RS16250 or pgi [WP_002212085.1])

4. altronate hydrolase, EC 4.2.1.7
   D-Altronate → 2-Dehydro-3-deoxy-D-gluconate + H2O  (cytosol)
   Genes: EL213_RS02530 [WP_012104427.1] or BZ16_RS15380

5. 2-dehydro-3-deoxygluconokinase, EC 2.7.1.178, 2.7.1.45
   2-Dehydro-3-deoxy-D-gluconate + ATP → 2-Dehydro-3-deoxy-D-gluconate 6-phosphate + ADP + H+  (cytosol)
   Genes: BZ16_RS17325

6. 2-deoxy-D-gluconate 3-dehydrogenase
   2-Dehydro-3-deoxy-D-gluconate + NAD+ ⇌ 2,5-Diketo-3-deoxy-D-gluconate + H+ + NADH  (cytosol)
   Genes: WP_002230627.1 or kduD [WP_002210830.1] or BZ16_RS13080 or BZ16_RS09225 or BZ16_RS04200

7. L-arabinose isomerase, EC 5.3.1.4
   L-arabinose ⇌ L-Ribulose  (cytosol)
   Genes: (BZ16_RS08260 or araA [WP_011192463.1]) or (WP_011192474.1 or BZ16_RS08330)

8. 2-deoxy-D-gluconate 3-dehydrogenase
   2-Deoxy-D-gluconate + NAD+ ⇌ 3-Dehydro-2-deoxy-D-gluconate + H+ + NADH  (cytosol)
   Genes: BZ16_RS09225 or BZ16_RS04200 or BZ16_RS13080 or WP_002230627.1 or kduD [WP_002210830.1]

9. D ribose aldose ketose isomerase
   D-ribose ⇌ D-ribulose  (cytosol)
   Genes: BZ16_RS08030

10. L-Galactono-1,4-lactone:oxygen 3-oxidoreductase
   L-Galactono-1,4-lactone + O2 ⇌ L-ascorbate + Hydrogen peroxide + H+  (cytosol)
   Genes: hemG [WP_002215920.1]

11. D-Gluconate:NAD+ 5-oxidoreductase
   D-gluconate + NAD+ ⇌ 5-Dehydro-D-gluconate + H+ + NADH  (cytosol)
   Genes: EL213_RS05735 [WP_071525548.1] or EL213_RS21160 [WP_071525562.1] or EL213_RS00145 [WP_071788918.1] or EL213_RS16755 [WP_071525553.1] or EL213_RS15900 [WP_071525551.1] or WP_071819078.1 or idnO [WP_011192664.1] or EL213_RS20830 [WP_071819065.1]

12. D-Galactono-1,4-lactone hydroxyacylhydrolase
   gamma-D-Galactonolactone + H2O ⇌ D-Galactonate + H+  (cytosol)
   Genes: arfB [WP_002212154.1]

13. ATP:D-galacturonate 1-phosphotransferase
   ATP + D-Galacturonate ⇌ ADP + D-Galacturonate 1-phosphate  (cytosol)
   Genes: udk [WP_002211872.1]

14. glucuronate isomerase (D-glucuronate), EC 5.3.1.12
   D-glucuronate ⇌ D-Fructuronate  (cytosol)
   Genes: BZ16_RS15390 or uxaC [WP_002210410.1]

15. Mannonate oxidoreductase, EC 1.1.1.57
   D-Mannonate + NAD+ ⇌ D-Fructuronate + H+ + NADH  (cytosol)
   Genes: BZ16_RS04175 or EL213_RS13485 [WP_012413592.1]

16. glucuronate isomerase (D-galacturonate), EC 5.3.1.12
   D-Galacturonate ⇌ D-Tagaturonate  (cytosol)
   Genes: BZ16_RS15390 or uxaC [WP_002210410.1]

17. tagaturonate reductase, EC 1.1.1.58
   D-Altronate + NAD+ ⇌ H+ + NADH + D-Tagaturonate  (cytosol)
   Genes: BZ16_RS15385 or EL213_RS02525 [WP_012303499.1]

18. lacaldehyde reductase (R-propane-1,2-diol forming), EC 1.1.1.77
   H+ + (R)-lactaldehyde + NADH ⇌ (R)-propane-1,2-diol + NAD+  (cytosol)
   Genes: fucO [WP_011191599.1]

19. D-mannonate hydrolyase, EC 4.2.1.8
   D-Mannonate → 2-Dehydro-3-deoxy-D-gluconate + H2O  (cytosol)
   Genes: (uxuA [WP_011192020.1] or BZ16_RS04180) or BZ16_RS18490

20. ATP:D-ribulose-5-phosphate 1-phosphotransferase, EC 2.7.1.19
   ATP + D-ribulose 5-phosphate(2-) ⇌ ADP + H+ + D-Ribulose 1,5-bisphosphate  (cytosol)
   Genes: EL213_RS01180 [WP_002212300.1] or BZ16_RS21275

21. L-ribulose-5-phosphate 3-epimerase, EC 5.1.3.22, 5.-.-.-
   L-Ribulose 5-phosphate ⇌ L-Xylulose 5-phosphate  (cytosol)
   Genes: 502801.6.4265_38.peg

22. L-ribulose-phosphate 4-epimerase, EC 5.1.3.4
   L-Ribulose 5-phosphate ⇌ D-xylulose 5-phosphate(2-)  (cytosol)
   Genes: araD [WP_002210610.1] or EL213_RS16540 [WP_002209426.1] or BZ16_RS01260 or BZ16_RS08160

23. Rhamnulokinase, EC 2.7.1.5
   ATP + L-xylulose ⇌ ADP + H+ + L-Xylulose 1-phosphate  (cytosol)
   Genes: rhaB [WP_024063499.1] or BZ16_RS20220

24. UDP-glucose 4,6-hydro-lyase (UDP-4-dehydro-6-deoxy-D-glucose-forming)
   UDPglucose ⇌ H2O + UDP-4-dehydro-6-deoxy-D-glucose  (cytosol)
   Genes: BZ16_RS04180 or uxuA [WP_011192020.1]

25. UDPglucoseNAD+ oxidoreductase, EC 1.1.1.22
   H2O + 2 NAD+ + UDPglucose ⇌ 3 H+ + 2 NADH + UDP-D-glucuronate  (cytosol)
   Genes: EL213_RS09775 [WP_002210664.1] or BZ16_RS07900